PWY-8443 in an organism or community that the file does not name
Subsystem of C_beijerinckii_791 (DriesClose/Validation-PaRMMoSaHN), a genome-scale metabolic model of an organism or community that the file does not name. It holds 3 reactions and 5 genes.

1. L-serine ammonia-lyase (rxn00165_c0), EC 4.3.1.17, 4.2.1.13
   L-Serine -> Pyruvate + NH3  (cytosol)
   Genes: HFBJIN_22905 and HFBJIN_22910

2. alanine racemase (rxn00283_c0), EC 5.1.1.10, 5.1.1.1
   L-Alanine <-> D-Alanine  (cytosol)
   Genes: HFBJIN_14255 or HFBJIN_20910

3. L-threonine ammonia-lyase (2-oxobutanoate-forming) (rxn00737_c0), EC 4.3.1.19, 4.2.1.16
   L-Threonine -> NH3 + 2-Oxobutyrate  (cytosol)
   Genes: HFBJIN_08455

Genes: HFBJIN_22905, HFBJIN_22910, HFBJIN_14255, HFBJIN_20910, HFBJIN_08455